filtered-Reactions.tbl (DriesClose/Validation-PaRMMoSaHN): glycine cleavage
Organism: an organism or community that the file does not name
7 reactions and 5 genes.

1. pyruvate:NAD+ 2-oxidoreductase (CoA-acetylating) (rxn00154_c0), EC 1.8.1.4, 1.6.4.3
   Pyruvate + NAD + CoA => CO2 + NADH + Acetyl-CoA  (cytosol)
   Genes: (MAHDIM_00660 and MAHDIM_00665) or MAHDIM_00650 or MAHDIM_00655 or MAHDIM_11785
   KEGG R00209; MetaNetX MNXR102425

2. glycine synthase (rxn00908_c0), EC 1.8.1.4, 1.6.4.3
   NAD + Glycine + Tetrahydrofolate => CO2 + NADH + NH3 + 5-10-Methylenetetrahydrofolate  (cytosol)
   Genes: MAHDIM_00650 or MAHDIM_11785
   KEGG R01221; MetaNetX MNXR100330

3. Dihydrolipoamide:NAD+ oxidoreductase (rxn01241_c0), EC 1.8.1.4, 1.6.4.3
   NAD + Dihydrolipoamide <=> H+ + NADH + Lipoamide  (cytosol)
   Genes: MAHDIM_00650 or MAHDIM_11785
   KEGG R01698; MetaNetX MNXR100066

4. 2-oxoadipate dehydrogenase complex (rxn01418_c0), EC 1.8.1.4, 1.6.4.3
   H+ + NAD + CoA + 2-Oxoadipate => CO2 + NADH + Glutaryl-CoA  (cytosol)
   Genes: MAHDIM_00650 or MAHDIM_00655 or MAHDIM_11785
   KEGG R01933; MetaNetX MNXR94818

5. dihydrolipoylprotein:NAD+ oxidoreductase (rxn06493_c0), EC 1.8.1.4, 1.6.4.3
   NAD + Dihydrolipolprotein <=> H+ + NADH + Lipoylprotein  (cytosol)
   Genes: MAHDIM_00650 or MAHDIM_11785
   KEGG R03815; MetaNetX MNXR100069

6. 2-Oxoglutarate dehydrogenase complex (rxn08094_c0), EC 1.8.1.4, 1.6.4.3
   NAD + 2-Oxoglutarate + CoA => CO2 + NADH + Succinyl-CoA  (cytosol)
   Genes: MAHDIM_00650 or MAHDIM_00655 or MAHDIM_11785
   KEGG R08549; MetaNetX MNXR95655

7. enzyme N6-(dihydrolipoyl)lysine:NAD+ oxidoreductase (rxn15694_c0), EC 1.8.1.4, 1.6.4.3
   NAD + Dihydrolipoamide-E <=> H+ + NADH + Enzyme N6-(lipoyl)lysine  (cytosol)
   Genes: MAHDIM_00650 or MAHDIM_11785